Sulfur relay system - Streptococcus gallolyticus subsp. gallolyticus ATCC 43143
KEGG pathway sgt04122
Organism: Streptococcus gallolyticus subsp. gallolyticus ATCC 43143 (Prokaryotes > Bacteria > Bacilli > Streptococcus)
The steps and any description are KEGG's general ones. This genome's genes are matched to them by orthology.
Class: Genetic Information Processing > Folding, sorting and degradation

## Interactions and regulation (reference wiring, genes placed by orthology)
  iscS1/iscS2 activates thiI.

## Genes
  iscS1 (SGGB_1002): cysteine desulfurase [K04487; EC 2.8.1.7]
  iscS2 (SGGB_1342): cysteine desulfurase [K04487; EC 2.8.1.7]
  mnmA (SGGB_2272): tRNA (5-methylaminomethyl-2-thiouridylate)-methyltransferase [K00566; EC 2.8.1.13]
  thiI (SGGB_1341): thiamine biosynthesis protein [K03151; EC 2.8.1.4]
